A KEGG organism pathway
Organism: Pontibacillus sp. ALD_SL1 (Prokaryotes > Bacteria > Bacilli > Pontibacillus)
Derived from the reference map by orthology, which does not show that the pathway is active here.
Only part of this genome's gene assignments is listed here.

## Reaction sequence 1 (genes listed for only part of it)
Step 1: Malonyl-[acyl-carrier protein] => Malonyl-[acp] methyl ester. Reaction R09543.
Step 2: Malonyl-[acp] methyl ester => 3-Ketoglutaryl-[acp] methyl ester. Malonyl-[acp] methyl ester + Malonyl-[acyl-carrier protein] <=> 3-Ketoglutaryl-[acp] methyl ester + CO2 + Acyl-carrier protein (R10115, EC 2.3.1.179). Catalysed by 3-oxoacyl-[acyl-carrier-protein] synthase II: fabF (IMZ31_04350).
Step 3: 3-Ketoglutaryl-[acp] methyl ester => 3-Hydroxyglutaryl-[acp] methyl ester. Reaction R10116.
Step 4: 3-Hydroxyglutaryl-[acp] methyl ester => Enoylglutaryl-[acp] methyl ester. 3-Hydroxyglutaryl-[acp] methyl ester <=> Enoylglutaryl-[acp] methyl ester + H2O (R10117, EC 4.2.1.59). Catalysed by 3-hydroxyacyl-[acyl-carrier-protein] dehydratase: fabZ (IMZ31_17410).
Step 5: Enoylglutaryl-[acp] methyl ester => Glutaryl-[acp] methyl ester. Enoylglutaryl-[acp] methyl ester + NADPH + H+ <=> Glutaryl-[acp] methyl ester + NADP+ (R10118, EC 1.3.1.10). Catalysed by enoyl-[acyl-carrier protein] reductase I: fabI (IMZ31_04520), fabI (IMZ31_14820).
Step 6: Glutaryl-[acp] methyl ester => 3-Ketopimeloyl-[acp] methyl ester. Glutaryl-[acp] methyl ester + Malonyl-[acyl-carrier protein] <=> 3-Ketopimeloyl-[acp] methyl ester + CO2 + Acyl-carrier protein (R10119, EC 2.3.1.179). Catalysed by 3-oxoacyl-[acyl-carrier-protein] synthase II: fabF.
Step 7: 3-Ketopimeloyl-[acp] methyl ester => 3-Hydroxypimeloyl-[acp] methyl ester. Reaction R10120.
Step 8: 3-Hydroxypimeloyl-[acp] methyl ester => Enoylpimeloyl-[acp] methyl ester. 3-Hydroxypimeloyl-[acp] methyl ester <=> Enoylpimeloyl-[acp] methyl ester + H2O (R10121, EC 4.2.1.59). Catalysed by 3-hydroxyacyl-[acyl-carrier-protein] dehydratase: fabZ.
Step 9: Enoylpimeloyl-[acp] methyl ester => Pimeloyl-[acyl-carrier protein] methyl ester. Enoylpimeloyl-[acp] methyl ester + NADPH + H+ <=> Pimeloyl-[acyl-carrier protein] methyl ester + NADP+ (R10122, EC 1.3.1.10). Catalysed by enoyl-[acyl-carrier protein] reductase I: fabI.
Step 10: Pimeloyl-[acyl-carrier protein] methyl ester => Pimeloyl-[acyl-carrier protein]. Reaction R09725.

This pathway is Biotin metabolism - Pontibacillus sp. ALD_SL1.
KEGG pathway pona00780
Class: Metabolism > Metabolism of cofactors and vitamins
